A KEGG organism pathway
Organism: Corynebacterium humireducens (Prokaryotes > Bacteria > Actinomycetota > Corynebacterium) (part 3 of 6)
The steps and any description are KEGG's general ones. This genome's genes are matched to them by orthology.

Reaction sequence 31:
(4) From the substrate of step 2: Glycine + Tetrahydrofolate <=> Ammonia + 5,10-Methylenetetrahydrofolate. Glycine + Tetrahydrofolate + NAD+ <=> 5,10-Methylenetetrahydrofolate + Ammonia + CO2 + NADH + H+ (R01221, EC 1.4.1.27). Catalysed by glycine cleavage system P protein (glycine dehydrogenase): B842_08935; dihydrolipoyl dehydrogenase: B842_01265; glycine cleavage system T protein (aminomethyltransferase): B842_08940; glycine cleavage system H protein: B842_08945.

Reaction sequence 32:
(1) Catechol <=> cis,cis-Muconate. Catechol + Oxygen <=> cis,cis-Muconate (R00817, EC 1.13.11.1). Catalysed by catechol 1,2-dioxygenase: B842_10205.
(2) cis,cis-Muconate <=> (S)-5-Oxo-2,5-dihydrofuran-2-acetate (R06989, EC 5.5.1.1). Catalysed by muconate cycloisomerase: B842_10200.
(3) (S)-5-Oxo-2,5-dihydrofuran-2-acetate <=> 2-Oxo-2,3-dihydrofuran-5-acetate (R06990, EC 5.3.3.4). Catalysed by muconolactone D-isomerase: B842_05305, B842_10195.
(4) 2-Oxo-2,3-dihydrofuran-5-acetate <=> 3-Oxoadipate. 2-Oxo-2,3-dihydrofuran-5-acetate + H2O <=> 3-Oxoadipate (R02991, EC 3.1.1.24). Catalysed by 3-oxoadipate enol-lactonase: B842_10110.

Reaction sequence 33:
(1) 3-Methyl-2-oxobutanoic acid + Acetyl-CoA <=> alpha-Isopropylmalate. alpha-Isopropylmalate + CoA <=> Acetyl-CoA + 3-Methyl-2-oxobutanoic acid + H2O (R01213, EC 2.3.3.13). Catalysed by 2-isopropylmalate synthase: B842_00900.
(2) alpha-Isopropylmalate => (2R,3S)-3-Isopropylmalate. alpha-Isopropylmalate <=> 2-Isopropylmaleate + H2O (R03968, EC 4.2.1.33). Catalysed by 3-isopropylmalate/(R)-2-methylmalate dehydratase large subunit: B842_05860; 3-isopropylmalate/(R)-2-methylmalate dehydratase small subunit: B842_05865. Then: (2R,3S)-3-Isopropylmalate <=> 2-Isopropylmaleate + H2O (R04001, EC 4.2.1.33). Catalysed by 3-isopropylmalate/(R)-2-methylmalate dehydratase large subunit: B842_05860; 3-isopropylmalate/(R)-2-methylmalate dehydratase small subunit: B842_05865.
(3) (2R,3S)-3-Isopropylmalate <=> 4-Methyl-2-oxopentanoate. (2R,3S)-3-Isopropylmalate + NAD+ <=> (2S)-2-Isopropyl-3-oxosuccinate + NADH + H+ (R04426, EC 1.1.1.85). Catalysed by 3-isopropylmalate dehydrogenase: B842_05785. Then: 4-Methyl-2-oxopentanoate + CO2 <=> (2S)-2-Isopropyl-3-oxosuccinate (R01652). Non-enzymatic.

Reaction sequence 34:
(1) D-Glucose 1-phosphate <=> dTDP-glucose. dTTP + D-Glucose 1-phosphate <=> Diphosphate + dTDP-glucose (R02328, EC 2.7.7.24). Catalysed by glucose-1-phosphate thymidylyltransferase: B842_01210.
(2) dTDP-glucose <=> dTDP-4-oxo-6-deoxy-D-glucose. dTDP-glucose <=> dTDP-4-oxo-6-deoxy-D-glucose + H2O (R06513, EC 4.2.1.46). Catalysed by dTDP-glucose 4,6-dehydratase: B842_01220.
(3) dTDP-4-oxo-6-deoxy-D-glucose <=> dTDP-4-dehydro-beta-L-rhamnose (R06514, EC 5.1.3.13). Catalysed by dTDP-4-dehydrorhamnose 3,5-epimerase/reductase: B842_01215.
(4) dTDP-4-dehydro-beta-L-rhamnose <=> dTDP-L-rhamnose. dTDP-L-rhamnose + NADP+ <=> dTDP-4-dehydro-beta-L-rhamnose + NADPH + H+ (R02777, EC 1.1.1.133). Catalysed by dTDP-4-dehydrorhamnose 3,5-epimerase/reductase: B842_01215.

Reaction sequence 35:
(1) Octanoyl-[acp] <=> [Lipoyl-carrier protein E2]-N6-octanoyl-L-lysine. Octanoyl-[acp] + Lipoyl-carrier protein E2 <=> [Lipoyl-carrier protein E2]-N6-octanoyl-L-lysine + Acyl-carrier protein (R12427, EC 2.3.1.181). Catalysed by lipoyl(octanoyl) transferase: B842_08950.
(2) [Lipoyl-carrier protein E2]-N6-octanoyl-L-lysine <=> Enzyme N6-(dihydrolipoyl)lysine. [Lipoyl-carrier protein E2]-N6-octanoyl-L-lysine + [Fe-S] cluster scaffold protein carrying a [4Fe-4S]2+ cluster + 2 S-Adenosyl-L-methionine + 2 Reduced [2Fe-2S] ferredoxin + 8 H+ <=> Enzyme N6-(dihydrolipoyl)lysine + [Fe-S] cluster scaffold protein + 2 Hydrogen sulfide + 4 Fe2+ + 2 L-Methionine + 2 5'-Deoxyadenosine + 2 Oxidized [2Fe-2S] ferredoxin (R12423, EC 2.8.1.8). Catalysed by lipoyl synthase: B842_08955.
(3) From the substrate of step 1: Octanoyl-[acp] <=> [Glycine cleavage system H]-N6-octanoyl-L-lysine. Octanoyl-[acp] + Glycine cleavage system H <=> [Glycine cleavage system H]-N6-octanoyl-L-lysine + Acyl-carrier protein (R12428, EC 2.3.1.181). Catalysed by lipoyl(octanoyl) transferase: B842_08950.
(4) [Glycine cleavage system H]-N6-octanoyl-L-lysine <=> Dihydrolipoylprotein. [Glycine cleavage system H]-N6-octanoyl-L-lysine + [Fe-S] cluster scaffold protein carrying a [4Fe-4S]2+ cluster + 2 S-Adenosyl-L-methionine + 2 Reduced [2Fe-2S] ferredoxin + 8 H+ <=> Dihydrolipoylprotein + [Fe-S] cluster scaffold protein + 2 Hydrogen sulfide + 4 Fe2+ + 2 L-Methionine + 2 5'-Deoxyadenosine + 2 Oxidized [2Fe-2S] ferredoxin (R12424, EC 2.8.1.8). Catalysed by lipoyl synthase: B842_08955.

Reaction sequence 36:
(1) 5-(2-Hydroxyethyl)-4-methylthiazole <=> 4-Methyl-5-(2-phosphooxyethyl)thiazole. ATP + 5-(2-Hydroxyethyl)-4-methylthiazole <=> ADP + 4-Methyl-5-(2-phosphooxyethyl)thiazole (R04448, EC 2.7.1.50). Catalysed by hydroxyethylthiazole kinase: B842_06555.
(2) New starting compound: 4-Amino-5-hydroxymethyl-2-methylpyrimidine <=> 4-Amino-2-methyl-5-(phosphooxymethyl)pyrimidine. ATP + 4-Amino-5-hydroxymethyl-2-methylpyrimidine <=> ADP + 4-Amino-2-methyl-5-(phosphooxymethyl)pyrimidine (R03471, EC 2.7.1.49). Catalysed by hydroxymethylpyrimidine/phosphomethylpyrimidine kinase: B842_06550.
(3) 4-Amino-2-methyl-5-(phosphooxymethyl)pyrimidine <=> 4-Amino-5-hydroxymethyl-2-methylpyrimidine diphosphate. ATP + 4-Amino-2-methyl-5-(phosphooxymethyl)pyrimidine <=> ADP + 4-Amino-5-hydroxymethyl-2-methylpyrimidine diphosphate (R04509, EC 2.7.4.7). Catalysed by hydroxymethylpyrimidine/phosphomethylpyrimidine kinase: B842_06550.
(4) 4-Amino-5-hydroxymethyl-2-methylpyrimidine diphosphate + 4-Methyl-5-(2-phosphooxyethyl)thiazole <=> Thiamin monophosphate. 4-Amino-5-hydroxymethyl-2-methylpyrimidine diphosphate + 4-Methyl-5-(2-phosphooxyethyl)thiazole <=> Diphosphate + Thiamin monophosphate (R03223, EC 2.5.1.3). Catalysed by thiamine-phosphate pyrophosphorylase: thiE (B842_08255).

Reaction sequence 37:
(1) 3-Phospho-D-glycerate <=> 3-Phosphonooxypyruvate. 3-Phospho-D-glycerate + NAD+ <=> 3-Phosphonooxypyruvate + NADH + H+ (R01513, EC 1.1.1.95). Catalysed by D-3-phosphoglycerate dehydrogenase / 2-oxoglutarate reductase: B842_05760.
(2) 3-Phosphonooxypyruvate <=> O-Phospho-L-serine. O-Phospho-L-serine + 2-Oxoglutarate <=> 3-Phosphonooxypyruvate + L-Glutamate (R04173, EC 2.6.1.52). Catalysed by phosphoserine aminotransferase: B842_03170.
(3) O-Phospho-L-serine <=> L-Serine. O-Phospho-L-serine + H2O <=> L-Serine + Orthophosphate (R00582, EC 3.1.3.3). Catalysed by phosphoserine phosphatase: B842_10585.

Reaction sequence 38:
(1) Dimethylallyl diphosphate + Isopentenyl diphosphate <=> Geranyl diphosphate. Dimethylallyl diphosphate + Isopentenyl diphosphate <=> Diphosphate + Geranyl diphosphate (R01658, EC 2.5.1.1). Catalysed by geranylgeranyl diphosphate synthase, type I: B842_00570, B842_08795.
(2) Geranyl diphosphate + Isopentenyl diphosphate <=> trans,trans-Farnesyl diphosphate. Geranyl diphosphate + Isopentenyl diphosphate <=> Diphosphate + trans,trans-Farnesyl diphosphate (R02003, EC 2.5.1.10). Catalysed by geranylgeranyl diphosphate synthase, type I: B842_00570, B842_08795.
(3) trans,trans-Farnesyl diphosphate + Isopentenyl diphosphate <=> Geranylgeranyl diphosphate. trans,trans-Farnesyl diphosphate + Isopentenyl diphosphate <=> Diphosphate + Geranylgeranyl diphosphate (R02061, EC 2.5.1.29). Catalysed by geranylgeranyl diphosphate synthase, type I: B842_00570, B842_08795.

Reaction sequence 39:
(1) L-Glutamate <=> L-Glutamyl 5-phosphate. ATP + L-Glutamate <=> ADP + L-Glutamyl 5-phosphate (R00239, EC 2.7.2.11). Catalysed by glutamate 5-kinase: B842_09970.
(2) L-Glutamyl 5-phosphate <=> L-Glutamate 5-semialdehyde. L-Glutamate 5-semialdehyde + Orthophosphate + NADP+ <=> L-Glutamyl 5-phosphate + NADPH + H+ (R03313, EC 1.2.1.41). Catalysed by glutamate-5-semialdehyde dehydrogenase: proA (B842_09955).
(3) L-Glutamate 5-semialdehyde <=> (S)-1-Pyrroline-5-carboxylate. L-Glutamate 5-semialdehyde <=> (S)-1-Pyrroline-5-carboxylate + H2O (R03314). Non-enzymatic.
(4) (S)-1-Pyrroline-5-carboxylate <=> L-Proline. L-Proline + NADP+ <=> (S)-1-Pyrroline-5-carboxylate + NADPH + H+ (R01251, EC 1.5.1.2). Catalysed by pyrroline-5-carboxylate reductase: B842_01400.

Reaction sequence 40:
(1) Pyruvate + Thiamin diphosphate => 2-(alpha-Hydroxyethyl)thiamine diphosphate. Pyruvate + Thiamin diphosphate <=> 2-(alpha-Hydroxyethyl)thiamine diphosphate + CO2 (R00014, EC 1.2.4.1, 2.2.1.6). Catalysed by pyruvate dehydrogenase E1 component: aceE (B842_09290); acetolactate synthase I/II/III large subunit: B842_05725, B842_12600; acetolactate synthase I/III small subunit: ilvH.
(2) 2-(alpha-Hydroxyethyl)thiamine diphosphate + Enzyme N6-(lipoyl)lysine <=> [Dihydrolipoyllysine-residue acetyltransferase] S-acetyldihydrolipoyllysine + Thiamin diphosphate (R03270, EC 1.2.4.1). Catalysed by pyruvate dehydrogenase E1 component: aceE.
(3) [Dihydrolipoyllysine-residue acetyltransferase] S-acetyldihydrolipoyllysine => Acetyl-CoA + Enzyme N6-(dihydrolipoyl)lysine. Acetyl-CoA + Enzyme N6-(dihydrolipoyl)lysine <=> CoA + [Dihydrolipoyllysine-residue acetyltransferase] S-acetyldihydrolipoyllysine (R02569, EC 2.3.1.12). Catalysed by pyruvate dehydrogenase E2 component (dihydrolipoyllysine-residue acetyltransferase): aceF (B842_08930).
Alternative to steps 1-3: Pyruvate <=> Acetyl-CoA. Pyruvate + CoA + NAD+ <=> Acetyl-CoA + CO2 + NADH + H+ (R00209, EC 1.2.1.104). Catalysed by pyruvate dehydrogenase E1 component: aceE; dihydrolipoyl dehydrogenase: B842_01265; pyruvate dehydrogenase E2 component (dihydrolipoyllysine-residue acetyltransferase): aceF. Alternatively: 2 Reduced ferredoxin + Acetyl-CoA + CO2 + 2 H+ <=> 2 Oxidized ferredoxin + Pyruvate + CoA (R01196, EC 1.2.7.1). Catalysed by pyruvate ferredoxin oxidoreductase alpha subunit: B842_05985; pyruvate ferredoxin oxidoreductase beta subunit: B842_05980; pyruvate ferredoxin oxidoreductase gamma subunit: B842_05990.
(4) Enzyme N6-(dihydrolipoyl)lysine <=> Enzyme N6-(lipoyl)lysine. Reaction R07618 (B842_01265), as in step 6 of reaction sequence 2.

Reaction sequence 41:
(1) Carbamoyl phosphate + L-Ornithine <=> L-Citrulline. Carbamoyl phosphate + L-Ornithine <=> Orthophosphate + L-Citrulline (R01398, EC 2.1.3.3). Catalysed by ornithine carbamoyltransferase: B842_06230.
(2) L-Citrulline + L-Aspartate <=> N-(L-Arginino)succinate. ATP + L-Citrulline + L-Aspartate <=> AMP + Diphosphate + N-(L-Arginino)succinate (R01954, EC 6.3.4.5). Catalysed by argininosuccinate synthase: B842_06240.
(3) N-(L-Arginino)succinate <=> L-Arginine + Fumarate. N-(L-Arginino)succinate <=> Fumarate + L-Arginine (R01086, EC 4.3.2.1). Catalysed by argininosuccinate lyase: B842_06245.

Reaction sequence 42:
(1) D-Fructose 6-phosphate <=> D-Mannose 6-phosphate. D-Mannose 6-phosphate <=> D-Fructose 6-phosphate (R00772, EC 5.3.1.8). Catalysed by mannose-6-phosphate isomerase: B842_02775.
(2) D-Mannose 6-phosphate <=> D-Mannose 1-phosphate (R01818, EC 5.4.2.8). Catalysed by phosphomannomutase: manB (B842_02765), B842_08335.
(3) D-Mannose 1-phosphate <=> GDP-mannose. GTP + D-Mannose 1-phosphate <=> Diphosphate + GDP-mannose (R00885, EC 2.7.7.13). Catalysed by mannose-1-phosphate guanylyltransferase: B842_02745.

Reaction sequence 43:
(1) L-Serine <=> O-Acetyl-L-serine. L-Serine + Acetyl-CoA <=> O-Acetyl-L-serine + CoA (R00586, EC 2.3.1.30). Catalysed by serine O-acetyltransferase: B842_10705.
(2) O-Acetyl-L-serine + Hydrogen sulfide <=> L-Cysteine. O-Acetyl-L-serine + Hydrogen sulfide <=> L-Cysteine + Acetate (R00897, EC 2.5.1.47). Catalysed by cysteine synthase: B842_10700.

Reaction sequence 44:
(1) Acetyl-CoA <=> Acetyl phosphate. Acetyl-CoA + Orthophosphate <=> CoA + Acetyl phosphate (R00230, EC 2.3.1.8). Catalysed by phosphate acetyltransferase: eutD (B842_11505).
(2) Acetyl phosphate <=> Acetate. ATP + Acetate <=> ADP + Acetyl phosphate (R00315, EC 2.7.2.1). Catalysed by acetate kinase: B842_11500.

Reaction sequence 45:
(1) L-Proline <=> (S)-1-Pyrroline-5-carboxylate. L-Proline + Quinone <=> (S)-1-Pyrroline-5-carboxylate + Hydroquinone (R01253, EC 1.5.5.2). Catalysed by RHH-type transcriptional regulator, proline utilization regulon repressor / proline dehydrogenase / delta 1-pyrroline-5-carboxylate dehydrogenase: B842_11705.
(2) (S)-1-Pyrroline-5-carboxylate <=> L-Glutamate 5-semialdehyde. L-Glutamate 5-semialdehyde <=> (S)-1-Pyrroline-5-carboxylate + H2O (R03314). Non-enzymatic.
(3) L-Glutamate 5-semialdehyde <=> L-Glutamate. L-Glutamate 5-semialdehyde + NADP+ + H2O <=> L-Glutamate + NADPH + H+ (R13148, EC 1.2.1.88). Catalysed by RHH-type transcriptional regulator, proline utilization regulon repressor / proline dehydrogenase / delta 1-pyrroline-5-carboxylate dehydrogenase: B842_11705.

Reaction sequence 46:
(1) UDP-glucose <=> UDP-alpha-D-galactose (R00291, EC 5.1.3.2). Catalysed by UDP-glucose 4-epimerase: B842_01180, B842_04895, B842_07625.
(2) UDP-alpha-D-galactose <=> UDP-alpha-D-galactofuranose (R00505, EC 5.4.99.9). Catalysed by UDP-galactopyranose mutase: B842_12090.

Reaction sequence 47 (genes listed for only part of it):
(1) Acetyl-CoA <=> Pyruvate. Reaction R01196 (B842_05985, B842_05980, B842_05990), as in the alternative to steps 1-3 of reaction sequence 40.
(2) Pyruvate <=> Phosphoenolpyruvate. Reaction R00199 or R00206. No gene is listed for this step.
(3) Phosphoenolpyruvate <=> Oxaloacetate. Orthophosphate + Oxaloacetate <=> H2O + Phosphoenolpyruvate + CO2 (R00345, EC 4.1.1.31). Catalysed by phosphoenolpyruvate carboxylase: B842_07020.
Alternative to steps 2-3: Pyruvate <=> Oxaloacetate. ATP + Pyruvate + HCO3- <=> ADP + Orthophosphate + Oxaloacetate (R00344, EC 6.4.1.1). Catalysed by pyruvate carboxylase: B842_02490.
(4) Oxaloacetate <=> (S)-Malate. Reaction R00342 (B842_10060), as in step 10 of reaction sequence 2.
(5) (S)-Malate <=> Fumarate. Reaction R01082 (fumC), as in step 9 of reaction sequence 2.
(6) Fumarate <=> Succinate. Reaction R02164 (sdhA, B842_01285, B842_01275), as in step 8 of reaction sequence 2.
(7) Succinate <=> Succinyl-CoA. Reaction R00405 (B842_07650, sucC), as in step 7 of reaction sequence 2.
(8) Succinyl-CoA <=> 2-Oxoglutarate. Reaction R01197. No gene is listed for this step.
(9) 2-Oxoglutarate <=> Isocitrate. Reaction R00267 (B842_02385), as in step 3 of reaction sequence 2.
(10) Isocitrate <=> cis-Aconitate. Reaction R01900 (B842_05310, B842_06680), as in step 2 of reaction sequence 2.
(11) cis-Aconitate <=> Citrate. Reaction R01325 (B842_05310, B842_06680), as in step 2 of reaction sequence 2.
(12) Citrate <=> (3S)-Citryl-CoA. Reaction R01322. No gene is listed for this step.
(13) (3S)-Citryl-CoA <=> Oxaloacetate + Acetyl-CoA. Reaction R00354. No gene is listed for this step.

Reaction sequence 48 (genes listed for only part of it):
(1) L-Aspartate <=> 4-Phospho-L-aspartate. Reaction R00480 (B842_00915), as in step 1 of reaction sequence 10.
(2) 4-Phospho-L-aspartate <=> L-Aspartate 4-semialdehyde. Reaction R02291 (B842_00920), as in step 2 of reaction sequence 10.
(3) L-Aspartate 4-semialdehyde <=> (2S,4S)-4-Hydroxy-2,3,4,5-tetrahydrodipicolinate. Reaction R10147 (B842_07905), as in step 3 of reaction sequence 15.
(4) (2S,4S)-4-Hydroxy-2,3,4,5-tetrahydrodipicolinate <=> 2,3,4,5-Tetrahydrodipicolinate. Reaction R04198 (B842_07915), as in step 4 of reaction sequence 15. Alternatively: Reaction R04199 (B842_07915), as in step 4 of reaction sequence 15.
(5) 2,3,4,5-Tetrahydrodipicolinate <=> N-Succinyl-2-L-amino-6-oxoheptanedioate. Succinyl-CoA + 2,3,4,5-Tetrahydrodipicolinate + H2O <=> CoA + N-Succinyl-2-L-amino-6-oxoheptanedioate (R04365, EC 2.3.1.117). Catalysed by 2,3,4,5-tetrahydropyridine-2,6-dicarboxylate N-succinyltransferase: B842_04965, B842_04975.
(6) N-Succinyl-2-L-amino-6-oxoheptanedioate <=> N-Succinyl-LL-2,6-diaminoheptanedioate. N-Succinyl-LL-2,6-diaminoheptanedioate + 2-Oxoglutarate <=> N-Succinyl-2-L-amino-6-oxoheptanedioate + L-Glutamate (R04475, EC 2.6.1.17). Catalysed by acetylornithine/N-succinyldiaminopimelate aminotransferase: argD.
(7) N-Succinyl-LL-2,6-diaminoheptanedioate <=> LL-2,6-Diaminoheptanedioate. N-Succinyl-LL-2,6-diaminoheptanedioate + H2O <=> Succinate + LL-2,6-Diaminoheptanedioate (R02734, EC 3.5.1.18). Catalysed by succinyl-diaminopimelate desuccinylase: B842_04980.
(8) LL-2,6-Diaminoheptanedioate <=> meso-2,6-Diaminoheptanedioate. Reaction R02735. No gene is listed for this step.
(9) meso-2,6-Diaminoheptanedioate <=> L-Lysine. Reaction R00451 (B842_05335, B842_05845), as in step 7 of reaction sequence 15.

Reaction sequence 49 (genes listed for only part of it):
(1) L-Glutamate <=> L-Glutamyl-tRNA(Glu). tRNA(Glu) + L-Glutamate + ATP <=> L-Glutamyl-tRNA(Glu) + Diphosphate + AMP (R05578, EC 6.1.1.17). Catalysed by glutamyl-tRNA synthetase: B842_00830, gltX (B842_05825).
(2) L-Glutamyl-tRNA(Glu) <=> (S)-4-Amino-5-oxopentanoate. Reaction R04109 (hemA), as in step 1 of reaction sequence 12.
(3) (S)-4-Amino-5-oxopentanoate <=> 5-Aminolevulinate. Reaction R02272 (B842_01495), as in step 2 of reaction sequence 12.
(4) 5-Aminolevulinate <=> Porphobilinogen. Reaction R00036 (B842_01460), as in step 3 of reaction sequence 12.
(5) Porphobilinogen <=> Hydroxymethylbilane. Reaction R00084 (hemC), as in step 4 of reaction sequence 12.
(6) Hydroxymethylbilane <=> Uroporphyrinogen III. Reaction R03165 (B842_01455), as in step 5 of reaction sequence 12.
(7) Uroporphyrinogen III <=> Coproporphyrinogen III. Reaction R03197 (hemE), as in step 6 of reaction sequence 12.
(8) Coproporphyrinogen III <=> Protoporphyrinogen IX. Reaction R03220 or R06895. No gene is listed for this step.
(9) Protoporphyrinogen IX <=> Protoporphyrin. Protoporphyrinogen IX + 3 Oxygen <=> Protoporphyrin + 3 Hydrogen peroxide (R03222, EC 1.3.3.4). Catalysed by protoporphyrinogen/coproporphyrinogen III oxidase: B842_01485.
(10) Protoporphyrin <=> Heme. Protoporphyrin + Fe2+ <=> Heme + 2 H+ (R00310, EC 4.98.1.1). Catalysed by protoporphyrin/coproporphyrin ferrochelatase: hemH.

Reaction sequence 50 (genes listed for only part of it):
(1) GTP <=> 2,5-Diamino-6-(5-phospho-D-ribosylamino)pyrimidin-4(3H)-one. GTP + 4 H2O <=> Formate + 2,5-Diamino-6-(5-phospho-D-ribosylamino)pyrimidin-4(3H)-one + 2 Orthophosphate (R00425, EC 3.5.4.25). Catalysed by 3,4-dihydroxy 2-butanone 4-phosphate synthase / GTP cyclohydrolase II: B842_07070.
(2) 2,5-Diamino-6-(5-phospho-D-ribosylamino)pyrimidin-4(3H)-one <=> 5-Amino-6-(5'-phosphoribosylamino)uracil. 2,5-Diamino-6-(5-phospho-D-ribosylamino)pyrimidin-4(3H)-one + H2O <=> 5-Amino-6-(5'-phosphoribosylamino)uracil + Ammonia (R03459, EC 3.5.4.26). Catalysed by diaminohydroxyphosphoribosylaminopyrimidine deaminase / 5-amino-6-(5-phosphoribosylamino)uracil reductase: B842_07080.
(3) 5-Amino-6-(5'-phosphoribosylamino)uracil <=> 5-Amino-6-(5'-phospho-D-ribitylamino)uracil. 5-Amino-6-(5'-phospho-D-ribitylamino)uracil + NADP+ <=> 5-Amino-6-(5'-phosphoribosylamino)uracil + NADPH + H+ (R03458, EC 1.1.1.193). Catalysed by diaminohydroxyphosphoribosylaminopyrimidine deaminase / 5-amino-6-(5-phosphoribosylamino)uracil reductase: B842_07080.
(4) 5-Amino-6-(5'-phospho-D-ribitylamino)uracil <=> 5-Amino-6-(1-D-ribitylamino)uracil. Reaction R07280. No gene is listed for this step.
(5) New starting compound: D-Ribulose 5-phosphate <=> L-3,4-Dihydroxybutan-2-one 4-phosphate. D-Ribulose 5-phosphate <=> L-3,4-Dihydroxybutan-2-one 4-phosphate + Formate (R07281, EC 4.1.99.12). Catalysed by 3,4-dihydroxy 2-butanone 4-phosphate synthase / GTP cyclohydrolase II: B842_07070.
(6) 5-Amino-6-(1-D-ribitylamino)uracil + L-3,4-Dihydroxybutan-2-one 4-phosphate <=> 6,7-Dimethyl-8-(D-ribityl)lumazine. 5-Amino-6-(1-D-ribitylamino)uracil + L-3,4-Dihydroxybutan-2-one 4-phosphate <=> 6,7-Dimethyl-8-(D-ribityl)lumazine + 2 H2O + Orthophosphate (R04457, EC 2.5.1.78). Catalysed by 6,7-dimethyl-8-ribityllumazine synthase: ribH (B842_07065).
(7) 6,7-Dimethyl-8-(D-ribityl)lumazine <=> Riboflavin. 2 6,7-Dimethyl-8-(D-ribityl)lumazine <=> Riboflavin + 5-Amino-6-(1-D-ribitylamino)uracil (R00066, EC 2.5.1.9). Catalysed by riboflavin synthase: B842_07075.
(8) Riboflavin <=> FMN. ATP + Riboflavin <=> ADP + FMN (R00549, EC 2.7.1.26). Catalysed by riboflavin kinase / FMN adenylyltransferase: B842_07985.
(9) FMN <=> FAD. ATP + FMN <=> Diphosphate + FAD (R00161, EC 2.7.7.2). Catalysed by riboflavin kinase / FMN adenylyltransferase: B842_07985.

Reaction sequence 51 (genes listed for only part of it):
(1) Chorismate <=> Isochorismate (R01717, EC 5.4.4.2). Catalysed by isochorismate synthase: B842_05815.
(2) Isochorismate <=> 2-Succinyl-5-enolpyruvyl-6-hydroxy-3-cyclohexene-1-carboxylate. Isochorismate + 2-Oxoglutarate <=> 2-Succinyl-5-enolpyruvyl-6-hydroxy-3-cyclohexene-1-carboxylate + CO2 (R08165, EC 2.2.1.9). Catalysed by 2-succinyl-5-enolpyruvyl-6-hydroxy-3-cyclohexene-1-carboxylate synthase: B842_01595.
(3) 2-Succinyl-5-enolpyruvyl-6-hydroxy-3-cyclohexene-1-carboxylate <=> (1R,6R)-6-Hydroxy-2-succinylcyclohexa-2,4-diene-1-carboxylate. Reaction R08166. No gene is listed for this step.
(4) (1R,6R)-6-Hydroxy-2-succinylcyclohexa-2,4-diene-1-carboxylate <=> 2-Succinylbenzoate. 2-Succinylbenzoate + H2O <=> (1R,6R)-6-Hydroxy-2-succinylcyclohexa-2,4-diene-1-carboxylate (R04031, EC 4.2.1.113). Catalysed by o-succinylbenzoate synthase: B842_01585.
(5) 2-Succinylbenzoate <=> 2-Succinylbenzoyl-CoA. ATP + 2-Succinylbenzoate + CoA <=> AMP + Diphosphate + 2-Succinylbenzoyl-CoA (R04030, EC 6.2.1.26). Catalysed by o-succinylbenzoate---CoA ligase: B842_01570.
(6) 2-Succinylbenzoyl-CoA <=> 1,4-Dihydroxy-2-naphthoyl-CoA. 2-Succinylbenzoyl-CoA <=> 1,4-Dihydroxy-2-naphthoyl-CoA + H2O (R07263, EC 4.1.3.36). Catalysed by naphthoate synthase: B842_01575.
(7) 1,4-Dihydroxy-2-naphthoyl-CoA <=> 1,4-Dihydroxy-2-naphthoate. Reaction R07262. No gene is listed for this step.
(8) 1,4-Dihydroxy-2-naphthoate + all-trans-Polyprenyl diphosphate <=> Demethylmenaquinol. all-trans-Polyprenyl diphosphate + 1,4-Dihydroxy-2-naphthoate <=> Demethylmenaquinol + Diphosphate + CO2 (R10757, EC 2.5.1.74). Catalysed by 1,4-dihydroxy-2-naphthoate polyprenyltransferase: B842_01555.
(9) Demethylmenaquinol <=> Menaquinol. Demethylmenaquinol + S-Adenosyl-L-methionine <=> Menaquinol + S-Adenosyl-L-homocysteine (R09736, EC 2.1.1.163). Catalysed by demethylmenaquinone methyltransferase / 2-methoxy-6-polyprenyl-1,4-benzoquinol methylase: ubiE (B842_01610).

Reaction sequence 52:
(1) L-Glutamine <=> Carbamoyl phosphate. 2 ATP + L-Glutamine + HCO3- + H2O <=> 2 ADP + Orthophosphate + L-Glutamate + Carbamoyl phosphate (R00575, EC 6.3.5.5). Catalysed by carbamoyl-phosphate synthase large subunit: carB (B842_07165); carbamoyl-phosphate synthase small subunit: B842_07170.
(2) Carbamoyl phosphate <=> N-Carbamoyl-L-aspartate. Carbamoyl phosphate + L-Aspartate <=> Orthophosphate + N-Carbamoyl-L-aspartate (R01397, EC 2.1.3.2). Catalysed by aspartate carbamoyltransferase catalytic subunit: pyrB (B842_07180).
(3) N-Carbamoyl-L-aspartate <=> (S)-Dihydroorotate. (S)-Dihydroorotate + H2O <=> N-Carbamoyl-L-aspartate (R01993, EC 3.5.2.3). Catalysed by dihydroorotase: pyrC (B842_07175).
(4) (S)-Dihydroorotate <=> Orotate. (S)-Dihydroorotate + Quinone <=> Orotate + Hydroquinone (R01868, EC 1.3.5.2). Catalysed by dihydroorotate dehydrogenase: B842_06765.
(5) Orotate + 5-Phospho-alpha-D-ribose 1-diphosphate <=> Orotidine 5'-phosphate. Orotidine 5'-phosphate + Diphosphate <=> Orotate + 5-Phospho-alpha-D-ribose 1-diphosphate (R01870, EC 2.4.2.10). Catalysed by orotate phosphoribosyltransferase: pyrE (B842_11570).
(6) Orotidine 5'-phosphate <=> UMP. Orotidine 5'-phosphate <=> UMP + CO2 (R00965, EC 4.1.1.23). Catalysed by orotidine-5'-phosphate decarboxylase: pyrF (B842_07160).

Reaction sequence 53 (genes listed for only part of it):
(1) Phenylacetic acid <=> Phenylacetyl-CoA. ATP + Phenylacetic acid + CoA <=> AMP + Diphosphate + Phenylacetyl-CoA (R02539, EC 6.2.1.30). Catalysed by phenylacetate-CoA ligase: B842_12455.
(2) Phenylacetyl-CoA <=> 2-(1,2-Epoxy-1,2-dihydrophenyl)acetyl-CoA. Phenylacetyl-CoA + Oxygen + NADPH + H+ <=> 2-(1,2-Epoxy-1,2-dihydrophenyl)acetyl-CoA + H2O + NADP+ (R09838, EC 1.14.13.149). Catalysed by ring-1,2-phenylacetyl-CoA epoxidase subunit PaaA: paaA (B842_12470); ring-1,2-phenylacetyl-CoA epoxidase subunit PaaB: paaB (B842_12475); ring-1,2-phenylacetyl-CoA epoxidase subunit PaaC: B842_12480; ring-1,2-phenylacetyl-CoA epoxidase subunit PaaD: B842_12485; ring-1,2-phenylacetyl-CoA epoxidase subunit PaaE: B842_12490.
(3) 2-(1,2-Epoxy-1,2-dihydrophenyl)acetyl-CoA <=> 2-Oxepin-2(3H)-ylideneacetyl-CoA. Reaction R09837. No gene is listed for this step.
(4) 2-Oxepin-2(3H)-ylideneacetyl-CoA <=> 3-Oxo-5,6-dehydrosuberyl-CoA semialdehyde. 2-Oxepin-2(3H)-ylideneacetyl-CoA + H2O <=> 3-Oxo-5,6-dehydrosuberyl-CoA semialdehyde (R09836, EC 3.3.2.12). Catalysed by oxepin-CoA hydrolase / 3-oxo-5,6-dehydrosuberyl-CoA semialdehyde dehydrogenase: B842_12520.
(5) 3-Oxo-5,6-dehydrosuberyl-CoA semialdehyde <=> 3-Oxo-5,6-dehydrosuberyl-CoA. 3-Oxo-5,6-dehydrosuberyl-CoA semialdehyde + NADP+ + H2O <=> 3-Oxo-5,6-dehydrosuberyl-CoA + NADPH + H+ (R09820, EC 1.2.1.91). Catalysed by oxepin-CoA hydrolase / 3-oxo-5,6-dehydrosuberyl-CoA semialdehyde dehydrogenase: B842_12520.
(6) 3-Oxo-5,6-dehydrosuberyl-CoA <=> 5-Carboxy-2-pentenoyl-CoA. Reaction R09839. No gene is listed for this step.
(7) 5-Carboxy-2-pentenoyl-CoA <=> (3S)-3-Hydroxyadipyl-CoA. 5-Carboxy-2-pentenoyl-CoA + H2O <=> (3S)-3-Hydroxyadipyl-CoA (R06942, EC 4.2.1.17). Catalysed by enoyl-CoA hydratase: B842_02530.
(8) (3S)-3-Hydroxyadipyl-CoA <=> 3-Oxoadipyl-CoA. (3S)-3-Hydroxyadipyl-CoA + NAD+ <=> 3-Oxoadipyl-CoA + NADH + H+ (R06941, EC 1.1.1.157). Catalysed by 3-hydroxybutyryl-CoA dehydrogenase: B842_12510.
(9) 3-Oxoadipyl-CoA <=> Succinyl-CoA. Reaction R00829. No gene is listed for this step.

Reaction sequence 54 (genes listed for only part of it):
(1) Sulfur-carrier protein <=> Adenylyl-[sulfur-carrier protein]. Reaction R07459. No gene is listed for this step.
(2) Adenylyl-[sulfur-carrier protein] <=> Thiocarboxy-[sulfur-carrier protein]. Reaction R07461. No gene is listed for this step.
(3) New starting compound: Glycine <=> Iminoglycine. Glycine + Oxygen <=> Iminoglycine + Hydrogen peroxide (R07463, EC 1.4.3.19). Catalysed by glycine oxidase: B842_08260.
(4) 1-Deoxy-D-xylulose 5-phosphate + Iminoglycine + Thiocarboxy-[sulfur-carrier protein] <=> 2-[(2R,5Z)-2-Carboxy-4-methylthiazol-5(2H)-ylidene]ethyl phosphate. 1-Deoxy-D-xylulose 5-phosphate + Iminoglycine + Thiocarboxy-[sulfur-carrier protein] <=> 2-[(2R,5Z)-2-Carboxy-4-methylthiazol-5(2H)-ylidene]ethyl phosphate + Sulfur-carrier protein + 2 H2O (R10247, EC 2.8.1.10). Catalysed by thiazole synthase: thiG (B842_08270).
(5) 2-[(2R,5Z)-2-Carboxy-4-methylthiazol-5(2H)-ylidene]ethyl phosphate <=> 2-(2-Carboxy-4-methylthiazol-5-yl)ethyl phosphate. Reaction R09977. No gene is listed for this step.
(6) New starting compound: Aminoimidazole ribotide <=> 4-Amino-2-methyl-5-(phosphooxymethyl)pyrimidine. Aminoimidazole ribotide + S-Adenosyl-L-methionine <=> 4-Amino-2-methyl-5-(phosphooxymethyl)pyrimidine + 5'-Deoxyadenosine + L-Methionine + Formate + CO (R03472, EC 4.1.99.17). Catalysed by phosphomethylpyrimidine synthase: B842_08250.
(7) 4-Amino-2-methyl-5-(phosphooxymethyl)pyrimidine <=> 4-Amino-5-hydroxymethyl-2-methylpyrimidine diphosphate. Reaction R04509 (B842_06550), as in step 3 of reaction sequence 36.
(8) 4-Amino-5-hydroxymethyl-2-methylpyrimidine diphosphate + 2-(2-Carboxy-4-methylthiazol-5-yl)ethyl phosphate <=> Thiamin monophosphate. 4-Amino-5-hydroxymethyl-2-methylpyrimidine diphosphate + 2-(2-Carboxy-4-methylthiazol-5-yl)ethyl phosphate <=> Thiamin monophosphate + Diphosphate + CO2 (R10712, EC 2.5.1.3). Catalysed by thiamine-phosphate pyrophosphorylase: thiE.
(9) Thiamin monophosphate <=> Thiamin diphosphate. ATP + Thiamin monophosphate <=> ADP + Thiamin diphosphate (R00617, EC 2.7.4.16). Catalysed by thiamine-monophosphate kinase: B842_05895.

Reaction sequence 55 (genes listed for only part of it):
(1) D-Glucose 1-phosphate <=> ADP-glucose. ATP + D-Glucose 1-phosphate <=> Diphosphate + ADP-glucose (R00948, EC 2.7.7.27). Catalysed by glucose-1-phosphate adenylyltransferase: glgC (B842_05025).
(2) ADP-glucose <=> Amylose. Reaction R02421. No gene is listed for this step.
(3) Amylose <=> Starch (R02110, EC 2.4.1.18). Catalysed by 1,4-alpha-glucan branching enzyme: B842_05485.
(4) Starch <=> Maltodextrin. Starch + n H2O <=> (n+1) Maltodextrin (R11261, EC 3.2.1.68). Catalysed by isoamylase: B842_08550.
(5) Maltodextrin <=> 1-alpha-D-[(1->4)-alpha-D-Glucosyl](n-1)-alpha-D-glucopyranoside (R01824, EC 5.4.99.15). Catalysed by (1->4)-alpha-D-glucan 1-alpha-D-glucosylmutase: B842_08570.
(6) 1-alpha-D-[(1->4)-alpha-D-Glucosyl](n-1)-alpha-D-glucopyranoside <=> alpha,alpha-Trehalose. 1-alpha-D-[(1->4)-alpha-D-Glucosyl](n-1)-alpha-D-glucopyranoside + H2O <=> alpha,alpha-Trehalose + Maltodextrin (R11256, EC 3.2.1.141). Catalysed by maltooligosyltrehalose trehalohydrolase: B842_08600.

Reaction sequence 56 (genes listed for only part of it):
(1) L-Aspartate <=> Iminoaspartate. Reaction R00481 or R07410 or R07407. No gene is listed for this step.
(2) Iminoaspartate <=> Quinolinate. Quinolinate + 2 H2O + Orthophosphate <=> Iminoaspartate + Glycerone phosphate (R04292, EC 2.5.1.72). Catalysed by quinolinate synthase: B842_04280.
(3) Quinolinate <=> Nicotinate D-ribonucleotide. Nicotinate D-ribonucleotide + Diphosphate + CO2 <=> Quinolinate + 5-Phospho-alpha-D-ribose 1-diphosphate (R03348, EC 2.4.2.19). Catalysed by nicotinate-nucleotide pyrophosphorylase (carboxylating): B842_08530.
(4) Nicotinate D-ribonucleotide <=> Deamino-NAD+. ATP + Nicotinate D-ribonucleotide <=> Diphosphate + Deamino-NAD+ (R03005, EC 2.7.7.18). Catalysed by nicotinate-nucleotide adenylyltransferase: nadD (B842_09950).
(5) Deamino-NAD+ <=> NAD+. ATP + Deamino-NAD+ + Ammonia <=> AMP + Diphosphate + NAD+ (R00189, EC 6.3.1.5). Catalysed by NAD+ synthase: nadE (B842_10625).

Name of this pathway: Metabolic pathways - Corynebacterium humireducens
KEGG pathway chm01100
